Ubiquinone and other terpenoid-quinone biosynthesis in Microbacterium sp. Leaf320
Subsystem of Microbacterium_sp__Leaf320_SEED_model (roschlec/phdproject), a genome-scale metabolic model of Microbacterium sp. Leaf320. It holds 14 reactions and 15 genes.
The model file names no subsystems; reactions are grouped by the subsystem or pathway that their identifiers have in BiGG, VMH, KEGG or MetaCyc, so a group may be only a fragment of its pathway.

1. rxn03397_c0, EC 2.1.1.201
   S-Adenosyl-L-methionine + 2-Octaprenyl-6-methoxy-1,4-benzoquinone → S-Adenosyl-homocysteine + H+ + 2-Octaprenyl-3-methyl-6-methoxy-1,4-benzoquinone  (cytosol_0)
   Genes: fig|1736334.4.peg.2467

2. 2 Octaprenyl 3 methyl 6 methoxy 1 4 benzoquinone NADPH2 oxygen oxidoreductase, EC 1.14.13.-
   NADPH + H+ + 2-Octaprenyl-3-methyl-6-methoxy-1,4-benzoquinone + O2 → H2O + 2-Octaprenyl-3-methyl-5-hydroxy-6-methoxy-1,4-benzoquinone + NADP  (cytosol_0)
   Genes: unknown gene

3. 3-demethylubiquinone-9 3-o-methyltransferase, EC 2.1.1.64
   S-Adenosyl-L-methionine + 2-Octaprenyl-3-methyl-5-hydroxy-6-methoxy-1,4-benzoquinone → S-Adenosyl-homocysteine + H+ + Ubiquinone-8  (cytosol_0)
   Genes: unknown gene

4. L-Tyrosine:2-oxoglutarate aminotransferase, EC 2.6.1.1, 2.6.1.5, 2.6.1.57
   2-Oxoglutarate + L-Tyrosine ⇌ L-Glutamate + p-hydroxyphenylpyruvate  (cytosol_0)
   Genes: (fig|1736334.4.peg.3432 or fig|1736334.4.peg.452 or fig|1736334.4.peg.1105 or fig|1736334.4.peg.387 or fig|1736334.4.peg.2386) or ((fig|1736334.4.peg.1643 or fig|1736334.4.peg.2160) and fig|1736334.4.peg.1984)

5. rxn04674, EC 2.1.1.163
   S-Adenosyl-L-methionine + Demethylphylloquinone → S-Adenosyl-homocysteine + H+ + Vitamin K1  (cytosol_0)
   Genes: fig|1736334.4.peg.2467

6. Chorismate hydroxymutase, EC 5.4.4.2, 5.4.99.6
   Chorismate ⇌ Isochorismate  (cytosol_0)
   Genes: fig|1736334.4.peg.2469 or fig|1736334.4.peg.2469 or fig|1736334.4.peg.2469

7. 1R 6R 6 hydroxy 2 succinylcyclohexa 2 4 diene 1 carboxylate hydrolyase 2 succinylbenzoate forming, EC 4.2.1.113
   SHCHC → H2O + Succinylbenzoate  (cytosol_0)
   Genes: fig|1736334.4.peg.3034

8. O-Succinylbenzoate:CoA ligase (AMP-forming), EC 6.2.1.26
   ATP + CoA + Succinylbenzoate → PPi + AMP + H+ + Succinylbenzoyl-CoA  (cytosol_0)
   Genes: fig|1736334.4.peg.3039

9. 4 2 carboxyphenyl 4 oxobutanoyl CoA dehydratase cyclizing, EC 4.1.3.36
   H+ + Succinylbenzoyl-CoA → H2O + 1,4-Dihydroxy-2-naphthoyl-CoA  (cytosol_0)
   Genes: fig|1736334.4.peg.3038 or fig|1736334.4.peg.826

10. chorismate pyruvate-lyase (4-hydroxybenzoate-forming), EC 4.1.3.40
   Chorismate → 4-Hydroxybenzoate + Pyruvate  (cytosol_0)
   Genes: unknown gene

11. all trans octaprenyl diphosphate 4 hydroxybenzoate 3 octaprenyltransferase, EC 2.5.1.-, 2.5.1.39
   4-Hydroxybenzoate + Farnesylfarnesylgeraniol → 3-Octaprenyl-4-hydroxybenzoate + PPi + H+  (cytosol_0)
   Genes: unknown gene

12. 3 octaprenyl 4 hydroxybenzoate carboxy lyase, EC 4.1.1.-
   H+ + 3-Octaprenyl-4-hydroxybenzoate → 2-Octaprenylphenol + CO2  (cytosol_0)
   Genes: unknown gene

13. rxn03394, EC 1.14.13.-
   NADPH + O2 + H+ + 2-Octaprenylphenol → H2O + NADP + 2-Octaprenyl-6-hydroxyphenol  (cytosol_0)
   Genes: fig|1736334.4.peg.1216

14. S adenosyl L methionine 3 all trans octaprenylbenzene 1 2 diol 2 O methyltransferase, EC 2.1.1.222
   2-Octaprenyl-6-hydroxyphenol + S-Adenosyl-L-methionine → S-Adenosyl-homocysteine + H+ + 2-Octaprenyl-6-methoxyphenol  (cytosol_0)
   Genes: unknown gene

Genes: fig|1736334.4.peg.2467, fig|1736334.4.peg.3432, fig|1736334.4.peg.452, fig|1736334.4.peg.1105, fig|1736334.4.peg.387, fig|1736334.4.peg.2386, fig|1736334.4.peg.1643, fig|1736334.4.peg.2160, fig|1736334.4.peg.1984, fig|1736334.4.peg.3038, fig|1736334.4.peg.826, fig|1736334.4.peg.1216, fig|1736334.4.peg.3039, fig|1736334.4.peg.2469, fig|1736334.4.peg.3034